One subsystem of Mada106 (Talon-Jost/SynCom), a genome-scale metabolic model of an organism or community that the file does not name: 3 reactions and 2 genes.

reaction | equation | compartment | EC | gene rule | PMID
(S)-3-Hydroxybutanoyl-CoA:NADP+ oxidoreductase | H+ + NADPH + Acetoacetyl-CoA => NADP + (S)-3-Hydroxybutyryl-CoA | cytosol | 1.1.1.157 | gnl_DSMZ_unitig_0_quiver_consensus_2302132_2302905 | -
(S)-3-Hydroxybutanoyl-CoA:NADP+ oxidoreductase | 2 H+ + NADPH + Acetoacetyl-CoA => NADP + 3-Hydroxybutanoyl-CoA | cytosol | 1.1.1.36 | gnl_DSMZ_unitig_0_quiver_consensus_41105_43258 or gnl_DSMZ_unitig_0_quiver_consensus_2302132_2302905 | -
(S)-3-hydroxyacyl-CoA:NAD+ oxidoreductase | H+ + NADH + 3-Oxoadipyl-CoA => NAD + (3S)-3-Hydroxyadipyl-CoA | cytosol | 1.1.1.35 | gnl_DSMZ_unitig_0_quiver_consensus_41105_43258 | -

Subsystem: PYR-TO-BUT-NADPH